One subsystem of Andres (Talon-Jost/SynCom), a genome-scale metabolic model of an organism or community that the file does not name: 16 reactions and 11 genes.

1. Adenosine:phosphate alpha-D-ribosyltransferase, EC 2.4.2.1
   Phosphate + Adenosine <=> Adenine + Ribose 1-phosphate  (cytosol)
   Genes: gnl_DSMZ_unitig_0_quiver_consensus_6061072_6060356
   KEGG R01561; MetaNetX MNXR103343

2. Deoxyadenosine:orthophosphate ribosyltransferase, EC 2.4.2.1
   Phosphate + Deoxyadenosine <=> Adenine + deoxyribose-1-phosphate  (cytosol)
   Genes: gnl_DSMZ_unitig_0_quiver_consensus_6061072_6060356
   KEGG R02557; MetaNetX MNXR103344

3. Deoxyguanosine:orthophosphate ribosyltransferase, EC 2.4.2.1
   Phosphate + Deoxyguanosine <=> Guanine + deoxyribose-1-phosphate  (cytosol)
   Genes: gnl_DSMZ_unitig_0_quiver_consensus_6061072_6060356
   KEGG R01969; MetaNetX MNXR103346

4. guanosine:phosphate alpha-D-ribosyltransferase, EC 2.4.2.1
   Phosphate + Guanosine <=> Ribose 1-phosphate + Guanine  (cytosol)
   Genes: gnl_DSMZ_unitig_0_quiver_consensus_6061072_6060356
   KEGG R02147; MetaNetX MNXR103345

5. inosine:phosphate alpha-D-ribosyltransferase, EC 2.4.2.1
   Phosphate + Inosine <=> Ribose 1-phosphate + HYXN  (cytosol)
   Genes: gnl_DSMZ_unitig_0_quiver_consensus_6061072_6060356
   KEGG R01863; MetaNetX MNXR103347

6. Deoxyinosine:orthophosphate ribosyltransferase, EC 2.4.2.1
   Phosphate + Deoxyinosine <=> HYXN + deoxyribose-1-phosphate  (cytosol)
   Genes: gnl_DSMZ_unitig_0_quiver_consensus_6061072_6060356
   KEGG R02748; MetaNetX MNXR103348

7. deoxyuridine:orthophosphate 2-deoxy-D-ribosyltransferase, EC 2.4.2.1
   Phosphate + Deoxyuridine <=> Uracil + deoxyribose-1-phosphate  (cytosol)
   Genes: gnl_DSMZ_unitig_0_quiver_consensus_6061072_6060356
   KEGG R02484; MetaNetX MNXR97818

8. purine-nucleoside:phosphate ribosyltransferase, EC 2.4.2.1
   Phosphate + Nebularine <=> Ribose 1-phosphate + Purine  (cytosol)
   Genes: gnl_DSMZ_unitig_0_quiver_consensus_6061072_6060356
   KEGG R08368; MetaNetX MNXR103350

9. 1,2-Ethanediol:NAD+ oxidoreductase, EC 1.1.1.77
   NAD + 1,2-Ethanediol <=> H+ + NADH + Glycolaldehyde  (cytosol)
   Genes: gnl_DSMZ_unitig_0_quiver_consensus_1269970_1268834 or gnl_DSMZ_unitig_0_quiver_consensus_1581801_1582934 or gnl_DSMZ_unitig_0_quiver_consensus_2678737_2679861 or gnl_DSMZ_unitig_0_quiver_consensus_3471936_3473072 or gnl_DSMZ_unitig_0_quiver_consensus_6373296_6372193
   KEGG R01781; MetaNetX MNXR107167

10. Propane-1,2-diol:NAD+ oxidoreductase, EC 1.1.1.77
   NAD + 1,2-Propanediol <=> H+ + NADH + L-Lactaldehyde  (cytosol)
   Genes: gnl_DSMZ_unitig_0_quiver_consensus_1269970_1268834 or gnl_DSMZ_unitig_0_quiver_consensus_1581801_1582934 or gnl_DSMZ_unitig_0_quiver_consensus_2678737_2679861 or gnl_DSMZ_unitig_0_quiver_consensus_3471936_3473072 or gnl_DSMZ_unitig_0_quiver_consensus_6373296_6372193
   KEGG R02257; MetaNetX MNXR107413

11. L-Fuculose-1-phosphate lactaldehyde-lyase, EC 4.1.2.17
   L-Fuculose1-phosphate <=> Glycerone-phosphate + L-Lactaldehyde  (cytosol)
   Genes: gnl_DSMZ_unitig_0_quiver_consensus_1101855_1102487 or gnl_DSMZ_unitig_0_quiver_consensus_1563371_1564180 or gnl_DSMZ_unitig_0_quiver_consensus_1579769_1578990 or gnl_DSMZ_unitig_0_quiver_consensus_2856930_2857565 or gnl_DSMZ_unitig_0_quiver_consensus_4776953_4776204
   KEGG R02262; MetaNetX MNXR99470

12. (S)-Propane-1,2-diol:NAD+ oxidoreductase, EC 1.1.1.77
   NAD + (2S)-propane-1,2-diol <=> H+ + NADH + L-Lactaldehyde  (cytosol)
   Genes: gnl_DSMZ_unitig_0_quiver_consensus_1269970_1268834 or gnl_DSMZ_unitig_0_quiver_consensus_1581801_1582934 or gnl_DSMZ_unitig_0_quiver_consensus_2678737_2679861 or gnl_DSMZ_unitig_0_quiver_consensus_3471936_3473072 or gnl_DSMZ_unitig_0_quiver_consensus_6373296_6372193

13. N-Ribosylnicotinamide:orthophosphate ribosyltransferase, EC 2.4.2.1
   Phosphate + N-Ribosylnicotinamide => H+ + Ribose 1-phosphate + Nicotinamide  (cytosol)
   Genes: gnl_DSMZ_unitig_0_quiver_consensus_6061072_6060356
   KEGG R02294; MetaNetX MNXR103048

14. Nicotinate D-ribonucleoside:orthophosphate ribosyltransferase, EC 2.4.2.1
   Phosphate + Nicotinate D-ribonucleoside => H+ + Ribose 1-phosphate + Niacin  (cytosol)
   Genes: gnl_DSMZ_unitig_0_quiver_consensus_6061072_6060356
   KEGG R02295; MetaNetX MNXR102011

15. Xanthosine:orthophosphate ribosyltransferase, EC 2.4.2.1
   Phosphate + Xanthosine => Ribose 1-phosphate + XAN  (cytosol)
   Genes: gnl_DSMZ_unitig_0_quiver_consensus_6061072_6060356
   KEGG R02297; MetaNetX MNXR103349

16. (R)-Propane-1,2-diol:NAD+ oxidoreductase, EC 1.1.1.77
   NAD + (R)-1,2-Propanediol <=> H+ + NADH + D-Lactaldehyde  (cytosol)
   Genes: gnl_DSMZ_unitig_0_quiver_consensus_1269970_1268834 or gnl_DSMZ_unitig_0_quiver_consensus_1581801_1582934 or gnl_DSMZ_unitig_0_quiver_consensus_2678737_2679861 or gnl_DSMZ_unitig_0_quiver_consensus_3471936_3473072 or gnl_DSMZ_unitig_0_quiver_consensus_6373296_6372193
   KEGG R03080; MetaNetX MNXR95713

Genes: gnl_DSMZ_unitig_0_quiver_consensus_6061072_6060356, gnl_DSMZ_unitig_0_quiver_consensus_1269970_1268834, gnl_DSMZ_unitig_0_quiver_consensus_1581801_1582934, gnl_DSMZ_unitig_0_quiver_consensus_2678737_2679861, gnl_DSMZ_unitig_0_quiver_consensus_3471936_3473072, gnl_DSMZ_unitig_0_quiver_consensus_6373296_6372193, gnl_DSMZ_unitig_0_quiver_consensus_1101855_1102487, gnl_DSMZ_unitig_0_quiver_consensus_1563371_1564180, gnl_DSMZ_unitig_0_quiver_consensus_1579769_1578990, gnl_DSMZ_unitig_0_quiver_consensus_2856930_2857565, gnl_DSMZ_unitig_0_quiver_consensus_4776953_4776204

Subsystem: PWY-8440